Reactions with no subsystem in an organism or community that the file does not name (part 2 of 16)
Subsystem of nodulatedPlant (diCenzo-Lab/011_2023_Soybean_FBA), a genome-scale metabolic model of an organism or community that the file does not name. It holds 2409 reactions and 8792 genes.

129. Leave_R_ISOLEUCINE--TRNA-LIGASE-RXN_c
   Leave_ATP + Leave_ILE-tRNAs + Leave_ILE + Leave_PROTON → Leave_AMP + Leave_Charged-ILE-tRNAs + Leave_PPI  (cytosol)
   Genes: Leave_GN7V-48913 or Leave_GN7V-49916 or Leave_GN7V-58753

130. Leave_R_LEUCINE--TRNA-LIGASE-RXN_c
   Leave_ATP + Leave_LEU-tRNAs + Leave_LEU + Leave_PROTON → Leave_AMP + Leave_Charged-LEU-tRNAs + Leave_PPI  (cytosol)
   Genes: Leave_GN7V-41877 or Leave_GN7V-42788 or Leave_GN7V-50485 or Leave_GN7V-62679

131. Leave_R_LYSINE--TRNA-LIGASE-RXN_c
   Leave_ATP + Leave_LYS-tRNAs + Leave_LYS + Leave_PROTON → Leave_AMP + Leave_Charged-LYS-tRNAs + Leave_PPI  (cytosol)
   Genes: Leave_GN7V-65711 or Leave_GN7V-42798 or Leave_GN7V-48695 or Leave_GN7V-49581 or Leave_GN7V-52649 or Leave_GN7V-54343 or Leave_GN7V-57604

132. Leave_R_MALATE-DEH-RXN_c
   Leave_MAL + Leave_NAD ⇌ Leave_NADH + Leave_OXALACETIC_ACID + Leave_PROTON  (cytosol)
   Genes: Leave_GN7V-64411 or Leave_GN7V-63744 or Leave_GN7V-62670 or Leave_GN7V-61234 or Leave_GN7V-60222 or Leave_GN7V-58493 or Leave_GN7V-55246 or Leave_GN7V-52413 or Leave_GN7V-51674 or Leave_GN7V-43584 or Leave_GN7V-43515 or Leave_GN7V-41749 or Leave_GN7V-41749 or Leave_GN7V-43515 or Leave_GN7V-43584 or Leave_GN7V-51674 or Leave_GN7V-52413 or Leave_GN7V-55246 or Leave_GN7V-58493 or Leave_GN7V-60222 or Leave_GN7V-61234 or Leave_GN7V-62670 or Leave_GN7V-63744 or Leave_GN7V-64411

133. Leave_R_PYRROLINECARBREDUCT-RXN-NAD_c
   Leave_L-DELTA1-PYRROLINE_5-CARBOXYLATE + Leave_NADH + 2 Leave_PROTON → Leave_NAD + Leave_PRO  (cytosol)
   Genes: Leave_GN7V-47126 or Leave_GN7V-56268

134. Leave_R_IMP-DEHYDROG-RXN_c
   Leave_IMP + Leave_NAD + Leave_WATER → Leave_NADH + Leave_PROTON + Leave_XANTHOSINE-5-PHOSPHATE  (cytosol)
   Genes: Leave_GN7V-49813 or Leave_GN7V-59130

135. Leave_R_RXN-12754_c
   Leave_NADH + Leave_WATER → Leave_CPD0-2472  (cytosol)

136. Leave_R_RXN-12752_c
   Leave_CPD0-2472 ⇌ Leave_CPD-653  (cytosol)
   Genes: Leave_GN7V-51722 or Leave_GN7V-65459

137. Leave_R_4.2.1.93-RXN_c
   Leave_ATP + Leave_CPD-653 → Leave_ADP + Leave_NADH + Leave_PROTON + Leave_Pi  (cytosol)
   Genes: Leave_GN7V-65869 or Leave_GN7V-65879

138. Leave_R_RXN-13193-NAD_c
   Leave_CPD1F-130 + 2 Leave_NADH + 2 Leave_OXYGEN-MOLECULE + 2 Leave_PROTON → Leave_CPD1F-133 + 2 Leave_NAD + 2 Leave_WATER  (cytosol)
   Genes: Leave_GN7V-65084 or Leave_GN7V-65254 or Leave_GN7V-64166 or Leave_GN7V-55112 or Leave_GN7V-52835 or Leave_GN7V-40637 or Leave_GN7V-42136 or Leave_GN7V-52084 or Leave_GN7V-52462 or Leave_GN7V-55376 or Leave_GN7V-55781 or Leave_GN7V-59812 or Leave_GN7V-62904

139. Leave_R_RXN-13185_c
   2 Leave_ASCORBATE + Leave_CPD1F-133 + 2 Leave_PROTON → Leave_CPD1F-130 + 2 Leave_L-DEHYDRO-ASCORBATE + 2 Leave_WATER  (cytosol)
   Genes: Leave_GN7V-65985 or Leave_GN7V-66458 or Leave_GN7V-49579 or Leave_GN7V-62943

140. Leave_R_RXN-13193-NADP_c
   Leave_CPD1F-130 + 2 Leave_NADPH + 2 Leave_OXYGEN-MOLECULE + 2 Leave_PROTON → Leave_CPD1F-133 + 2 Leave_NADP + 2 Leave_WATER  (cytosol)
   Genes: Leave_GN7V-65084 or Leave_GN7V-65254 or Leave_GN7V-64166 or Leave_GN7V-55112 or Leave_GN7V-52835 or Leave_GN7V-40637 or Leave_GN7V-42136 or Leave_GN7V-52084 or Leave_GN7V-52462 or Leave_GN7V-55376 or Leave_GN7V-55781 or Leave_GN7V-59812 or Leave_GN7V-62904

141. Leave_R_MALIC-NADP-RXN_c
   Leave_MAL + Leave_NADP → Leave_CARBON-DIOXIDE + Leave_NADPH + Leave_PYRUVATE  (cytosol)
   Genes: Leave_GN7V-66052 or Leave_GN7V-42245 or Leave_GN7V-44256 or Leave_GN7V-51054 or Leave_GN7V-52713 or Leave_GN7V-53121 or Leave_GN7V-54579 or Leave_GN7V-54855 or Leave_GN7V-56733 or Leave_GN7V-57208 or Leave_GN7V-57420 or Leave_GN7V-58296 or Leave_GN7V-62030 or Leave_GN7V-63610

142. Leave_R_MANNOSE-6-PHOSPHATE-6-REDUCTASE-RXN_c
   Leave_MANNOSE-6P + Leave_NADPH + Leave_PROTON → Leave_MANNITOL-1P + Leave_NADP  (cytosol)
   Genes: Leave_GN7V-40862

143. Leave_R_MANNITOL-1-PHOSPHATASE-RXN_c
   Leave_MANNITOL-1P + Leave_WATER → Leave_MANNITOL + Leave_Pi  (cytosol)

144. Leave_R_MANNPGUANYLTRANGDP-RXN_c
   Leave_GDP-MANNOSE + Leave_Pi → Leave_GDP + Leave_MANNOSE-1P + Leave_PROTON  (cytosol)
   Genes: Leave_GN7V-64368 or Leave_GN7V-42813 or Leave_GN7V-51872 or Leave_GN7V-60188 or Leave_GN7V-53871 or Leave_GN7V-53190

145. Leave_R_RXN4FS-12_c
   Leave_GDP-L-GALACTOSE + Leave_MANNOSE-1P → Leave_CPDQT-4 + Leave_GDP-MANNOSE  (cytosol)
   Genes: Leave_GN7V-42813 or Leave_GN7V-60188 or Leave_GN7V-53871 or Leave_GN7V-53190

146. Leave_R_RXNQT-4142_c
   Leave_CPDQT-4 + Leave_WATER → Leave_L-Galactopyranose + Leave_Pi  (cytosol)
   Genes: Leave_GN7V-62723 or Leave_GN7V-47104 or Leave_GN7V-55181 or Leave_GN7V-60803 or Leave_GN7V-41122

147. Leave_R_RXN-1884_c
   Leave_L-Galactopyranose + Leave_NAD → Leave_CPD-330 + Leave_NADH + Leave_PROTON  (cytosol)
   Genes: Leave_GN7V-55812 or Leave_GN7V-60351

148. Leave_R_RXN-7978-NAD_c
   Leave_CPD1F-130 + Leave_NADH + Leave_OXYGEN-MOLECULE + Leave_PROTON → Leave_CPD1F-131 + Leave_NAD + Leave_WATER  (cytosol)
   Genes: Leave_GN7V-65084 or Leave_GN7V-65254 or Leave_GN7V-40637 or Leave_GN7V-42136 or Leave_GN7V-52084 or Leave_GN7V-52462 or Leave_GN7V-52835 or Leave_GN7V-55112 or Leave_GN7V-55376 or Leave_GN7V-55781 or Leave_GN7V-59812 or Leave_GN7V-62904 or Leave_GN7V-64166

149. Leave_R_RXN-7979-NADP_c
   Leave_CPD1F-131 + Leave_NADPH + Leave_OXYGEN-MOLECULE + Leave_PROTON → Leave_CPD1F-133 + Leave_NADP + Leave_WATER  (cytosol)
   Genes: Leave_GN7V-65084 or Leave_GN7V-65254 or Leave_GN7V-40637 or Leave_GN7V-42136 or Leave_GN7V-52084 or Leave_GN7V-52462 or Leave_GN7V-52835 or Leave_GN7V-55112 or Leave_GN7V-55376 or Leave_GN7V-55781 or Leave_GN7V-59812 or Leave_GN7V-62904 or Leave_GN7V-64166

150. Leave_R_METHYLENETHFDEHYDROG-NADP-RXN_c
   Leave_METHYLENE-THF + Leave_NADP → Leave_5-10-METHENYL-THF + Leave_NADPH  (cytosol)
   Genes: Leave_GN7V-54231 or Leave_GN7V-63140 or Leave_GN7V-48615 or Leave_GN7V-54620 or Leave_GN7V-60292 or Leave_GN7V-53465 or Leave_GN7V-47234 or Leave_GN7V-53150

151. Leave_R_METHENYLTHFCYCLOHYDRO-RXN_c
   Leave_5-10-METHENYL-THF + Leave_WATER → Leave_10-FORMYL-THF + Leave_PROTON  (cytosol)
   Genes: Leave_GN7V-63140 or Leave_GN7V-60292 or Leave_GN7V-54620 or Leave_GN7V-54231 or Leave_GN7V-53465 or Leave_GN7V-53150 or Leave_GN7V-48615 or Leave_GN7V-47234 or Leave_GN7V-47234 or Leave_GN7V-48615 or Leave_GN7V-53150 or Leave_GN7V-53465 or Leave_GN7V-54231 or Leave_GN7V-54620 or Leave_GN7V-60292 or Leave_GN7V-63140

152. Leave_R_METHIONINE--TRNA-LIGASE-RXN_c
   Leave_ATP + Leave_MET-tRNAs + Leave_MET + Leave_PROTON → Leave_AMP + Leave_Charged-MET-tRNAs + Leave_PPI  (cytosol)
   Genes: Leave_GN7V-44635 or Leave_GN7V-55823 or Leave_GN7V-43044 or Leave_GN7V-55328 or Leave_GN7V-57675 or Leave_GN7V-61768 or Leave_GN7V-63746

153. Leave_R_N-CARBAMOYLPUTRESCINE-AMIDASE-RXN_c
   Leave_CPD-597 + 2 Leave_PROTON + Leave_WATER → Leave_AMMONIUM + Leave_CARBON-DIOXIDE + Leave_PUTRESCINE  (cytosol)
   Genes: Leave_GN7V-55919 or Leave_GN7V-60749 or Leave_GN7V-63735

154. Leave_R_SPERMIDINESYN-RXN_c
   Leave_PUTRESCINE + Leave_S-ADENOSYLMETHIONINAMINE → Leave_5-METHYLTHIOADENOSINE + Leave_PROTON + Leave_SPERMIDINE  (cytosol)
   Genes: Leave_GN7V-65308 or Leave_GN7V-65683 or Leave_GN7V-41413 or Leave_GN7V-42307 or Leave_GN7V-42559 or Leave_GN7V-44195 or Leave_GN7V-48090 or Leave_GN7V-48134 or Leave_GN7V-49302 or Leave_GN7V-51363 or Leave_GN7V-52730 or Leave_GN7V-53492 or Leave_GN7V-56283 or Leave_GN7V-57492 or Leave_GN7V-58551 or Leave_GN7V-62656

155. Leave_R_METHYLTHIOADENOSINE-NUCLEOSIDASE-RXN_c
   Leave_5-METHYLTHIOADENOSINE + Leave_WATER → Leave_ADENINE + Leave_CPD-560  (cytosol)
   Genes: Leave_GN7V-64960 or Leave_GN7V-67102 or Leave_GN7V-67172 or Leave_GN7V-67238 or Leave_GN7V-53658 or Leave_GN7V-59527 or Leave_GN7V-60132 or Leave_GN7V-60220

156. Leave_R_ADENPRIBOSYLTRAN-RXN_c
   Leave_ADENINE + Leave_PRPP → Leave_AMP + Leave_PPI  (cytosol)
   Genes: Leave_GN7V-58410 or Leave_GN7V-58369 or Leave_GN7V-57701 or Leave_GN7V-63208 or Leave_GN7V-44091 or Leave_GN7V-61966 or Leave_GN7V-46845 or Leave_GN7V-60599 or Leave_GN7V-59032 or Leave_GN7V-59403 or Leave_GN7V-41294 or Leave_GN7V-65785 or Leave_GN7V-65867 or Leave_GN7V-67018

157. Leave_R_5-METHYLTHIORIBOSE-KINASE-RXN_c
   Leave_ATP + Leave_CPD-560 → Leave_ADP + Leave_CPD-444 + Leave_PROTON  (cytosol)
   Genes: Leave_GN7V-45356 or Leave_GN7V-53703 or Leave_GN7V-55632

158. Leave_R_5.3.1.23-RXN_c
   Leave_CPD-444 → Leave_CPD-1063  (cytosol)
   Genes: Leave_GN7V-53707 or Leave_GN7V-54491

159. Leave_R_R145-RXN_c
   Leave_CPD-1063 → Leave_CPD-8999 + Leave_WATER  (cytosol)
   Genes: Leave_GN7V-63574 or Leave_GN7V-47253 or Leave_GN7V-59159 or Leave_GN7V-65325 or Leave_GN7V-67186

160. Leave_R_ACONITATEDEHYDR-RXN_c
   Leave_CIT ⇌ Leave_CIS-ACONITATE + Leave_WATER  (cytosol)
   Genes: Leave_GN7V-65505 or Leave_GN7V-65581 or Leave_GN7V-66543 or Leave_GN7V-66916 or Leave_GN7V-42623 or Leave_GN7V-46281 or Leave_GN7V-52038 or Leave_GN7V-54208 or Leave_GN7V-55513 or Leave_GN7V-56050 or Leave_GN7V-56776 or Leave_GN7V-58050 or Leave_GN7V-58920 or Leave_GN7V-60027

161. Leave_R_ACONITATEHYDR-RXN_c
   Leave_CIS-ACONITATE + Leave_WATER → Leave_THREO-DS-ISO-CITRATE  (cytosol)
   Genes: Leave_GN7V-52038 or Leave_GN7V-58050 or Leave_GN7V-56776 or Leave_GN7V-60027 or Leave_GN7V-42623 or Leave_GN7V-55513 or Leave_GN7V-65505 or Leave_GN7V-65581 or Leave_GN7V-66543 or Leave_GN7V-66916 or Leave_GN7V-46281 or Leave_GN7V-54208 or Leave_GN7V-56050 or Leave_GN7V-58920

162. Leave_R_ADENOSINETRIPHOSPHATASE-RXN_c
   Leave_ATP + Leave_WATER → Leave_ADP + Leave_PROTON + Leave_Pi  (cytosol)
   Genes: Leave_GN7V-45860 or Leave_GN7V-61299 or Leave_GN7V-61016 or Leave_GN7V-63180 or Leave_GN7V-52429 or Leave_GN7V-46257 or Leave_GN7V-52329 or Leave_GN7V-58342 or Leave_GN7V-52261 or Leave_GN7V-42350 or Leave_GN7V-45486 or Leave_GN7V-51358 or Leave_GN7V-56381 or Leave_GN7V-57134 or Leave_GN7V-62373 or Leave_GN7V-49600 or Leave_GN7V-43097 or Leave_GN7V-42922 or Leave_GN7V-48795 or Leave_GN7V-60264 or Leave_GN7V-41991 or Leave_GN7V-47803 or Leave_GN7V-41442 or Leave_GN7V-41549 or Leave_GN7V-41083 or Leave_GN7V-53186 or Leave_GN7V-53711 or Leave_GN7V-64616 or Leave_GN7V-64672 or Leave_GN7V-64808 or Leave_GN7V-65162 or Leave_GN7V-65203 or Leave_GN7V-65364 or Leave_GN7V-65432 or Leave_GN7V-65498 or Leave_GN7V-65579 or Leave_GN7V-65852 or Leave_GN7V-66317 or Leave_GN7V-66394 or Leave_GN7V-66500 or Leave_GN7V-66549 or Leave_GN7V-66731 or Leave_GN7V-66785 or Leave_GN7V-66837 or Leave_GN7V-66942 or Leave_GN7V-66952 or Leave_GN7V-66965 or Leave_GN7V-67129 or Leave_GN7V-67203 or Leave_GN7V-67288 or Leave_GN7V-46515

163. Leave_R_P-PANTOCYSDECARB-RXN_c
   Leave_PROTON + Leave_R-4-PHOSPHOPANTOTHENOYL-L-CYSTEINE → Leave_CARBON-DIOXIDE + Leave_PANTETHEINE-P  (cytosol)
   Genes: Leave_GN7V-49661 or Leave_GN7V-49902 or Leave_GN7V-51495 or Leave_GN7V-52287 or Leave_GN7V-53775 or Leave_GN7V-54281 or Leave_GN7V-57339 or Leave_GN7V-58019 or Leave_GN7V-63122

164. Leave_R_PANTEPADENYLYLTRAN-RXN_c
   Leave_ATP + Leave_PANTETHEINE-P + Leave_PROTON → Leave_DEPHOSPHO-COA + Leave_PPI  (cytosol)
   Genes: Leave_GN7V-40612 or Leave_GN7V-48889

165. Leave_R_DEPHOSPHOCOAKIN-RXN_c
   Leave_ATP + Leave_DEPHOSPHO-COA → Leave_ADP + Leave_CO-A + Leave_PROTON  (cytosol)
   Genes: Leave_GN7V-64202 or Leave_GN7V-46465 or Leave_GN7V-59842

166. Leave_R_RXN-12359_c
   Leave_ATP + Leave_CO-A + Leave_MALONATE → Leave_AMP + Leave_MALONYL-COA + Leave_PPI  (cytosol)

167. Leave_R_RXN-4703_c
   Leave_CPD-4563 + Leave_MALONYL-COA → Leave_CO-A + Leave_CPD-4564  (cytosol)
   Genes: Leave_GN7V-64511 or Leave_GN7V-52132 or Leave_GN7V-45443 or Leave_GN7V-57374 or Leave_GN7V-50962 or Leave_GN7V-50766 or Leave_GN7V-62573 or Leave_GN7V-56563 or Leave_GN7V-50484 or Leave_GN7V-55367 or Leave_GN7V-42965 or Leave_GN7V-41986 or Leave_GN7V-60524 or Leave_GN7V-59261

168. Leave_R_RXN-2621_c
   Leave_CAFFEOYLSHIKIMATE + Leave_CO-A → Leave_CAFFEOYL-COA + Leave_SHIKIMATE  (cytosol)
   Genes: Leave_GN7V-50252 or Leave_GN7V-49506 or Leave_GN7V-42143 or Leave_GN7V-65689 or Leave_GN7V-67106

169. Leave_R_RXN-9673_c
   Leave_ATP + Leave_CO-A + Leave_LINOLEIC_ACID → Leave_AMP + Leave_CPD-18 + Leave_PPI  (cytosol)
   Genes: Leave_GN7V-51331 or Leave_GN7V-48028 or Leave_GN7V-52688 or Leave_GN7V-58343 or Leave_GN7V-57995 or Leave_GN7V-45792 or Leave_GN7V-61015 or Leave_GN7V-61007 or Leave_GN7V-63308 or Leave_GN7V-45248 or Leave_GN7V-40555 or Leave_GN7V-62471 or Leave_GN7V-57004 or Leave_GN7V-61622 or Leave_GN7V-43315 or Leave_GN7V-61192 or Leave_GN7V-48963 or Leave_GN7V-54956 or Leave_GN7V-54676 or Leave_GN7V-60843 or Leave_GN7V-47917 or Leave_GN7V-52733 or Leave_GN7V-46633 or Leave_GN7V-44901 or Leave_GN7V-61534 or Leave_GN7V-40702 or Leave_GN7V-64806

170. Leave_R_LINOLEOYL-RXN_c
   Leave_CPD-18 + Leave_WATER → Leave_CO-A + Leave_LINOLEIC_ACID + Leave_PROTON  (cytosol)
   Genes: Leave_GN7V-55786 or Leave_GN7V-44109

171. Leave_R_Stearate_ACT_c
   Leave_ATP + Leave_CO-A + Leave_STEARIC_ACID → Leave_AMP + Leave_PPI + Leave_STEAROYL-COA  (cytosol)

172. Leave_R_PHENYLALANINE--TRNA-LIGASE-RXN_c
   Leave_ATP + Leave_PHE-tRNAs + Leave_PHE + Leave_PROTON → Leave_AMP + Leave_Charged-PHE-tRNAs + Leave_PPI  (cytosol)
   Genes: Leave_GN7V-44048 or Leave_GN7V-49842 or Leave_GN7V-52330 or Leave_GN7V-53020 or Leave_GN7V-53098 or Leave_GN7V-53805 or Leave_GN7V-60526 or Leave_GN7V-61170 or Leave_GN7V-63865

173. Leave_R_PROLINE--TRNA-LIGASE-RXN_c
   Leave_ATP + Leave_PRO-tRNAs + Leave_PROTON + Leave_PRO → Leave_AMP + Leave_Charged-PRO-tRNAs + Leave_PPI  (cytosol)
   Genes: Leave_GN7V-65681 or Leave_GN7V-66667 or Leave_GN7V-66917 or Leave_GN7V-40866 or Leave_GN7V-42689 or Leave_GN7V-48222 or Leave_GN7V-48878 or Leave_GN7V-62121

174. Leave_R_PROLINE-MULTI_c
   Leave_ATP + Leave_GLT + Leave_NADPH + Leave_PROTON → Leave_ADP + Leave_L-GLUTAMATE_GAMMA-SEMIALDEHYDE + Leave_NADP + Leave_Pi  (cytosol)

175. Leave_R_SPONTPRO-RXN_c
   Leave_L-DELTA1-PYRROLINE_5-CARBOXYLATE + Leave_PROTON + Leave_WATER ⇌ Leave_L-GLUTAMATE_GAMMA-SEMIALDEHYDE  (cytosol)

176. Leave_R_RXN-6382-NADP_c
   Leave_CPD-6082 + Leave_NADP + Leave_WATER → Leave_B-ALANINE + Leave_NADPH + 2 Leave_PROTON  (cytosol)

177. Leave_R_PYRROLINECARBREDUCT-RXN-NADP_c
   Leave_L-DELTA1-PYRROLINE_5-CARBOXYLATE + Leave_NADPH + 2 Leave_PROTON → Leave_NADP + Leave_PRO  (cytosol)
   Genes: Leave_GN7V-47126 or Leave_GN7V-56268

178. Leave_R_RXN-8772_c
   Leave_L-ARABINOSE + Leave_NADPH + Leave_PROTON ⇌ Leave_L-ARABITOL + Leave_NADP  (cytosol)

179. Leave_R_RXN-8773_c
   Leave_NADP + Leave_XYLITOL ⇌ Leave_D-Xylopyranose + Leave_NADPH + Leave_PROTON  (cytosol)

180. Leave_R_RIBOFLAVINSYNREDUC-RXN_c
   Leave_CPD-602 + Leave_NADPH + Leave_PROTON → Leave_CPD-1086 + Leave_NADP  (cytosol)
   Genes: Leave_GN7V-58097 or Leave_GN7V-55881

181. Leave_R_RIBOPHOSPHAT-RXN_c
   Leave_CPD-1086 + Leave_WATER → Leave_AMINO-RIBOSYLAMINO-1H-3H-PYR-DIONE + Leave_Pi  (cytosol)

182. Leave_R_LUMAZINESYN-RXN_c
   Leave_AMINO-RIBOSYLAMINO-1H-3H-PYR-DIONE + Leave_DIHYDROXY-BUTANONE-P → Leave_DIMETHYL-D-RIBITYL-LUMAZINE + Leave_PROTON + Leave_Pi + 2 Leave_WATER  (cytosol)
   Genes: Leave_GN7V-53471

183. Leave_R_RIBOFLAVIN-SYN-RXN_c
   2 Leave_DIMETHYL-D-RIBITYL-LUMAZINE + Leave_PROTON → Leave_AMINO-RIBOSYLAMINO-1H-3H-PYR-DIONE + Leave_RIBOFLAVIN  (cytosol)
   Genes: Leave_GN7V-47520

184. Leave_R_RIBOFLAVINKIN-RXN_c
   Leave_ATP + Leave_RIBOFLAVIN → Leave_ADP + Leave_FMN + Leave_PROTON  (cytosol)
   Genes: Leave_GN7V-66200 or Leave_GN7V-43474 or Leave_GN7V-48160 or Leave_GN7V-49717 or Leave_GN7V-52331

185. Leave_R_RIBOFLAVINSYNDEAM-RXN_c
   Leave_DIAMINO-OH-PHOSPHORIBOSYLAMINO-PYR + Leave_PROTON + Leave_WATER → Leave_AMMONIUM + Leave_CPD-602  (cytosol)
   Genes: Leave_GN7V-53103 or Leave_GN7V-55057

186. Leave_R_RXN-1101_c
   Leave_NADPH + Leave_P-COUMAROYL-COA + Leave_PROTON → Leave_CO-A + Leave_COUMARALDEHYDE + Leave_NADP  (cytosol)

187. Leave_R_RXN-1102_c
   Leave_COUMARALDEHYDE + Leave_NADPH + Leave_PROTON → Leave_COUMARYL-ALCOHOL + Leave_NADP  (cytosol)

188. Leave_R_RXN0-3962_c
   Leave_ACETALD + Leave_NADP + Leave_WATER → Leave_ACET + Leave_NADPH + 2 Leave_PROTON  (cytosol)

189. Leave_R_RXN-1103_c
   Leave_COUMARATE + Leave_NADPH + Leave_OXYGEN-MOLECULE + Leave_PROTON → Leave_CPD-676 + Leave_NADP + Leave_WATER  (cytosol)

190. Leave_R_RXN-1104_c
   Leave_CPD-676 + Leave_S-ADENOSYLMETHIONINE → Leave_ADENOSYL-HOMO-CYS + Leave_FERULIC-ACID + Leave_PROTON  (cytosol)
   Genes: Leave_GN7V-52298 or Leave_GN7V-57677 or Leave_GN7V-51392 or Leave_GN7V-49472 or Leave_GN7V-59056 or Leave_GN7V-61268 or Leave_GN7V-49149 or Leave_GN7V-52711 or Leave_GN7V-47516 or Leave_GN7V-62489 or Leave_GN7V-63765 or Leave_GN7V-61761 or Leave_GN7V-49716 or Leave_GN7V-60969 or Leave_GN7V-56670

191. Leave_R_RXN-1125_c
   Leave_NADPH + Leave_PROTON + Leave_SINAPALDEHYDE → Leave_NADP + Leave_SINAPYL-ALCOHOL  (cytosol)

192. Leave_R_RXN-1142_c
   Leave_CONIFERYL-ALDEHYDE + Leave_NADPH + Leave_OXYGEN-MOLECULE + Leave_PROTON → Leave_5-HYDROXY-CONIFERALDEHYDE + Leave_NADP + Leave_WATER  (cytosol)
   Genes: Leave_GN7V-58822 or Leave_GN7V-50977 or Leave_GN7V-59826 or Leave_GN7V-62059 or Leave_GN7V-51657 or Leave_GN7V-62403 or Leave_GN7V-55351 or Leave_GN7V-53872 or Leave_GN7V-49962 or Leave_GN7V-50513

193. Leave_R_RXN-1143_c
   Leave_5-HYDROXY-CONIFERALDEHYDE + Leave_S-ADENOSYLMETHIONINE → Leave_ADENOSYL-HOMO-CYS + Leave_PROTON + Leave_SINAPALDEHYDE  (cytosol)

194. Leave_R_RXN-11654_c
   Leave_CONIFERYL-ALDEHYDE + Leave_NADPH + Leave_PROTON → Leave_CONIFERYL-ALCOHOL + Leave_NADP  (cytosol)
   Genes: Leave_GN7V-46431 or Leave_GN7V-62970 or Leave_GN7V-55687 or Leave_GN7V-54735 or Leave_GN7V-54384 or Leave_GN7V-41932

195. Leave_R_RXN-15123_c
   Leave_CPD-16013 + Leave_PROTON + Leave_WATER → Leave_2-OXOBUTANOATE + Leave_AMMONIUM  (cytosol)

196. Leave_R_RXN-15127_c
   Leave_CPD-16015 + Leave_PROTON + Leave_WATER → Leave_AMMONIUM + Leave_PYRUVATE  (cytosol)
   Genes: Leave_GN7V-64685 or Leave_GN7V-65708 or Leave_GN7V-65952 or Leave_GN7V-66224

197. Leave_R_RXN-6161_c
   Leave_PROTON + Leave_PYRUVATE → Leave_ACETALD + Leave_CARBON-DIOXIDE  (cytosol)

198. Leave_R_RXN66-3_c
   Leave_ACETALD + Leave_NAD + Leave_WATER → Leave_ACET + Leave_NADH + 2 Leave_PROTON  (cytosol)
   Genes: Leave_GN7V-61820 or Leave_GN7V-52123 or Leave_GN7V-51587 or Leave_GN7V-51236 or Leave_GN7V-44597 or Leave_GN7V-60209 or Leave_GN7V-61964 or Leave_GN7V-49137 or Leave_GN7V-43049

199. Leave_R_RXN-7979-NAD_c
   Leave_CPD1F-131 + Leave_NADH + Leave_OXYGEN-MOLECULE + Leave_PROTON → Leave_CPD1F-133 + Leave_NAD + Leave_WATER  (cytosol)
   Genes: Leave_GN7V-65084 or Leave_GN7V-65254 or Leave_GN7V-40637 or Leave_GN7V-42136 or Leave_GN7V-52084 or Leave_GN7V-52462 or Leave_GN7V-52835 or Leave_GN7V-55112 or Leave_GN7V-55376 or Leave_GN7V-55781 or Leave_GN7V-59812 or Leave_GN7V-62904 or Leave_GN7V-64166

200. Leave_R_MAL-DEH-GLYOX-RXN_c
   Leave_MAL + Leave_NAD → Leave_NADH + Leave_OXALACETIC_ACID + Leave_PROTON  (cytosol)
   Genes: Leave_GN7V-51674 or Leave_GN7V-60222 or Leave_GN7V-55246

201. Leave_R_RXN-2581_c
   Leave_CPD-412 + Leave_NADPH + Leave_OXYGEN-MOLECULE + Leave_PROTON → Leave_CAFFEOYLSHIKIMATE + Leave_NADP + Leave_WATER  (cytosol)

202. Leave_R_AGMATINE-DEIMINASE-RXN_c
   Leave_AGMATHINE + Leave_WATER → Leave_AMMONIUM + Leave_CPD-597  (cytosol)
   Genes: Leave_GN7V-49418

203. Leave_R_ALLANTOINASE-RXN_c
   Leave_S-ALLANTOIN + Leave_WATER → Leave_ALLANTOATE + Leave_PROTON  (cytosol)
   Genes: Leave_GN7V-40679 or Leave_GN7V-50323 or Leave_GN7V-51072 or Leave_GN7V-52599

204. Leave_R_RXN-3521_c
   2 Leave_ASCORBATE + Leave_HYDROGEN-PEROXIDE + 2 Leave_PROTON → 2 Leave_CPD-318 + 2 Leave_WATER  (cytosol)
   Genes: Leave_GN7V-64993 or Leave_GN7V-66229 or Leave_GN7V-66646 or Leave_GN7V-66899 or Leave_GN7V-67004 or Leave_GN7V-41364 or Leave_GN7V-41889 or Leave_GN7V-44035 or Leave_GN7V-46867 or Leave_GN7V-51371 or Leave_GN7V-51428 or Leave_GN7V-51969 or Leave_GN7V-53242 or Leave_GN7V-56637 or Leave_GN7V-57833 or Leave_GN7V-59729 or Leave_GN7V-61834 or Leave_GN7V-63811

205. Leave_R_RXN-3522_c
   2 Leave_CPD-318 + Leave_NADPH → 2 Leave_ASCORBATE + Leave_NADP + Leave_PROTON  (cytosol)
   Genes: Leave_GN7V-44811 or Leave_GN7V-50498

206. Leave_R_RXN-15598_c
   Leave_ASCORBATE + Leave_IRON(III) → Leave_CPD-318 + Leave_IRON(II)  (cytosol)
   Genes: Leave_GN7V-64707 or Leave_GN7V-64928 or Leave_GN7V-65229 or Leave_GN7V-65497 or Leave_GN7V-65854 or Leave_GN7V-65857 or Leave_GN7V-66020 or Leave_GN7V-66801 or Leave_GN7V-67016 or Leave_GN7V-67167 or Leave_GN7V-67188

207. Leave_R_RXN-12541_c
   2 Leave_IRON(II) + 2 Leave_OXYGEN-MOLECULE → 2 Leave_IRON(III) + 2 Leave_SUPER-OXIDE  (cytosol)

208. Leave_R_SUPEROX-DISMUT-RXN_c
   2 Leave_PROTON + 2 Leave_SUPER-OXIDE → Leave_HYDROGEN-PEROXIDE + Leave_OXYGEN-MOLECULE  (cytosol)
   Genes: Leave_GN7V-44609 or Leave_GN7V-45494 or Leave_GN7V-46596 or Leave_GN7V-47450 or Leave_GN7V-48220 or Leave_GN7V-53680 or Leave_GN7V-56310 or Leave_GN7V-56419 or Leave_GN7V-58175 or Leave_GN7V-59212 or Leave_GN7V-60028 or Leave_GN7V-60793 or Leave_GN7V-63353

209. Leave_R_FESGSHTHIO-RXN_c
   Leave_CPD-11281 + Leave_OXYGEN-MOLECULE + Leave_WATER → Leave_GLUTATHIONE + 2 Leave_PROTON + Leave_SO3  (cytosol)
   Genes: Leave_GN7V-55258 or Leave_GN7V-50524

210. Leave_R_RXN-3541_c
   4 Leave_ASCORBATE + Leave_OXYGEN-MOLECULE + 4 Leave_PROTON → 4 Leave_CPD-318 + 2 Leave_WATER  (cytosol)
   Genes: Leave_GN7V-57447 or Leave_GN7V-64865 or Leave_GN7V-65132 or Leave_GN7V-65763 or Leave_GN7V-67081 or Leave_GN7V-41165 or Leave_GN7V-43327 or Leave_GN7V-44413 or Leave_GN7V-44943 or Leave_GN7V-46078 or Leave_GN7V-46284 or Leave_GN7V-46719 or Leave_GN7V-46888 or Leave_GN7V-47961 or Leave_GN7V-48323 or Leave_GN7V-50015 or Leave_GN7V-50126 or Leave_GN7V-50339 or Leave_GN7V-50827 or Leave_GN7V-51494 or Leave_GN7V-54886 or Leave_GN7V-56941 or Leave_GN7V-57451 or Leave_GN7V-58255 or Leave_GN7V-58366 or Leave_GN7V-58802 or Leave_GN7V-59112 or Leave_GN7V-59662 or Leave_GN7V-60330 or Leave_GN7V-61726 or Leave_GN7V-62304

211. Leave_R_APYRASE-RXN_c
   Leave_ATP + 2 Leave_WATER → Leave_AMP + 2 Leave_PROTON + 2 Leave_Pi  (cytosol)
   Genes: Leave_GN7V-45860 or Leave_GN7V-61299 or Leave_GN7V-61016 or Leave_GN7V-63180 or Leave_GN7V-52817 or Leave_GN7V-43746 or Leave_GN7V-52917

212. Leave_R_RXN-5481_c
   Leave_CPD-663 + Leave_NADPH + Leave_PROTON → Leave_NADP + Leave_UDP-L-RHAMNOSE  (cytosol)
   Genes: Leave_GN7V-50085 or Leave_GN7V-49040 or Leave_GN7V-63844

213. Leave_R_RXN-7401_c
   Leave_CPD-1825 + Leave_PROTON + Leave_UTP → Leave_CPD-12513 + Leave_PPI  (cytosol)
   Genes: Leave_GN7V-61156 or Leave_GN7V-58655

214. Leave_R_UDP-ARABINOSE-4-EPIMERASE-RXN_c
   Leave_CPD-12513 ⇌ Leave_UDP-D-XYLOSE  (cytosol)
   Genes: Leave_GN7V-51861 or Leave_GN7V-44486 or Leave_GN7V-48770 or Leave_GN7V-63619 or Leave_GN7V-53848 or Leave_GN7V-48594 or Leave_GN7V-64964

215. Leave_R_RXN-9104_c
   Leave_UDP-D-XYLOSE → Leave_PROTON + Leave_UDP + Leave_XYLAN  (cytosol)
   Genes: Leave_GN7V-45341 or Leave_GN7V-44736 or Leave_GN7V-60189 or Leave_GN7V-44189 or Leave_GN7V-56954 or Leave_GN7V-61783 or Leave_GN7V-51438 or Leave_GN7V-59602 or Leave_GN7V-50637 or Leave_GN7V-53323 or Leave_GN7V-52832 or Leave_GN7V-45176 or Leave_GN7V-44174 or Leave_GN7V-64639 or Leave_GN7V-64750 or Leave_GN7V-64851 or Leave_GN7V-65515 or Leave_GN7V-65524 or Leave_GN7V-66314 or Leave_GN7V-66429 or Leave_GN7V-66550 or Leave_GN7V-66721 or Leave_GN7V-66723 or Leave_GN7V-67063 or Leave_GN7V-47195

216. Leave_R_RXN-7978-NADP_c
   Leave_CPD1F-130 + Leave_NADPH + Leave_OXYGEN-MOLECULE + Leave_PROTON → Leave_CPD1F-131 + Leave_NADP + Leave_WATER  (cytosol)
   Genes: Leave_GN7V-65084 or Leave_GN7V-65254 or Leave_GN7V-40637 or Leave_GN7V-42136 or Leave_GN7V-52084 or Leave_GN7V-52462 or Leave_GN7V-52835 or Leave_GN7V-55112 or Leave_GN7V-55376 or Leave_GN7V-55781 or Leave_GN7V-59812 or Leave_GN7V-62904 or Leave_GN7V-64166

217. Leave_R_DCTP-PYROPHOSPHATASE-RXN_c
   Leave_DCTP + Leave_WATER → Leave_DCMP + Leave_PPI + Leave_PROTON  (cytosol)
   Genes: Leave_GN7V-66866 or Leave_GN7V-48490 or Leave_GN7V-50999 or Leave_GN7V-53381 or Leave_GN7V-57829 or Leave_GN7V-58275 or Leave_GN7V-60236 or Leave_GN7V-61116

218. Leave_R_RXN0-1483_c
   4 Leave_IRON(II) + Leave_OXYGEN-MOLECULE + 4 Leave_PROTON → 4 Leave_IRON(III) + 2 Leave_WATER  (cytosol)
   Genes: Leave_GN7V-41591 or Leave_GN7V-43350 or Leave_GN7V-43379 or Leave_GN7V-45771 or Leave_GN7V-49568 or Leave_GN7V-51568 or Leave_GN7V-53833 or Leave_GN7V-54857 or Leave_GN7V-55031 or Leave_GN7V-55789 or Leave_GN7V-56301 or Leave_GN7V-59599 or Leave_GN7V-63976 or Leave_GN7V-64348

219. Leave_R_DUTP-PYROP-RXN_c
   Leave_DUTP + Leave_WATER → Leave_DUMP + Leave_PPI + Leave_PROTON  (cytosol)
   Genes: Leave_GN7V-45724 or Leave_GN7V-64092

220. Leave_R_RXN0-300_c
   Leave_NADPH + Leave_OH-PYR + Leave_PROTON → Leave_GLYCERATE + Leave_NADP  (cytosol)
   Genes: Leave_GN7V-45870

221. Leave_R_SAMDECARB-RXN_c
   Leave_PROTON + Leave_S-ADENOSYLMETHIONINE → Leave_CARBON-DIOXIDE + Leave_S-ADENOSYLMETHIONINAMINE  (cytosol)
   Genes: Leave_GN7V-40680 or Leave_GN7V-43102 or Leave_GN7V-54396 or Leave_GN7V-55877 or Leave_GN7V-56029 or Leave_GN7V-57214 or Leave_GN7V-57909 or Leave_GN7V-61051 or Leave_GN7V-63098

222. Leave_R_SPERMINE-SYNTHASE-RXN_c
   Leave_S-ADENOSYLMETHIONINAMINE + Leave_SPERMIDINE → Leave_5-METHYLTHIOADENOSINE + Leave_PROTON + Leave_SPERMINE  (cytosol)
   Genes: Leave_GN7V-58551 or Leave_GN7V-63457 or Leave_GN7V-51158 or Leave_GN7V-59795 or Leave_GN7V-56283 or Leave_GN7V-66068

223. Leave_R_SERINE--TRNA-LIGASE-RXN_c
   Leave_ATP + Leave_PROTON + Leave_SER-tRNAs + Leave_SER → Leave_AMP + Leave_Charged-SER-tRNAs + Leave_PPI  (cytosol)
   Genes: Leave_GN7V-56926 or Leave_GN7V-44638 or Leave_GN7V-43547 or Leave_GN7V-42738

224. Leave_R_SUCROSE-SYNTHASE-RXN_c
   Leave_FRU + Leave_UDP-GLUCOSE ⇌ Leave_PROTON + Leave_SUCROSE + Leave_UDP  (cytosol)
   Genes: Leave_GN7V-40536 or Leave_GN7V-45788 or Leave_GN7V-52256 or Leave_GN7V-53194 or Leave_GN7V-56389 or Leave_GN7V-58245 or Leave_GN7V-60190 or Leave_GN7V-60612 or Leave_GN7V-60904

225. Leave_R_SULFATE-ADENYLYLTRANS-RXN_c
   Leave_ATP + Leave_PROTON + Leave_SULFATE → Leave_APS + Leave_PPI  (cytosol)
   Genes: Leave_GN7V-45513 or Leave_GN7V-49196 or Leave_GN7V-48687 or Leave_GN7V-45934

226. Leave_R_THI-P-SYN-RXN_c
   Leave_AMINO-HYDROXYMETHYL-METHYLPYRIMIDINE-PP + Leave_PROTON + Leave_THZ-P → Leave_PPI + Leave_THIAMINE-P  (cytosol)
   Genes: Leave_GN7V-63291 or Leave_GN7V-44814 or Leave_GN7V-65539 or Leave_GN7V-66546 or Leave_GN7V-66623

227. Leave_R_RXNQT-4191_c
   Leave_THIAMINE-P + Leave_WATER → Leave_Pi + Leave_THIAMINE  (cytosol)

228. Leave_R_RXNQT-4141_c
   Leave_GDP-L-GALACTOSE + Leave_Pi → Leave_CPDQT-4 + Leave_GDP + Leave_PROTON  (cytosol)
   Genes: Leave_GN7V-42813 or Leave_GN7V-53190 or Leave_GN7V-53871 or Leave_GN7V-60188

229. Leave_R_THIOREDOXIN-REDUCT-NADPH-RXN_c
   Leave_NADPH + Leave_Ox-Thioredoxin + Leave_PROTON → Leave_NADP + Leave_Red-Thioredoxin  (cytosol)
   Genes: Leave_GN7V-64635 or Leave_GN7V-64636 or Leave_GN7V-64666 or Leave_GN7V-64676 or Leave_GN7V-64686 or Leave_GN7V-64719 or Leave_GN7V-64796 or Leave_GN7V-64841 or Leave_GN7V-64945 or Leave_GN7V-64950 or Leave_GN7V-64988 or Leave_GN7V-65030 or Leave_GN7V-65094 or Leave_GN7V-65101 or Leave_GN7V-65148 or Leave_GN7V-65172 or Leave_GN7V-65214 or Leave_GN7V-65273 or Leave_GN7V-65547 or Leave_GN7V-65633 or Leave_GN7V-65636 or Leave_GN7V-65643 or Leave_GN7V-65802 or Leave_GN7V-65932 or Leave_GN7V-66185 or Leave_GN7V-66237 or Leave_GN7V-66247 or Leave_GN7V-66304 or Leave_GN7V-66342 or Leave_GN7V-66343 or Leave_GN7V-66425 or Leave_GN7V-66467 or Leave_GN7V-66568 or Leave_GN7V-66581 or Leave_GN7V-66756 or Leave_GN7V-66969 or Leave_GN7V-66972 or Leave_GN7V-66975 or Leave_GN7V-66977 or Leave_GN7V-66980 or Leave_GN7V-67137 or Leave_GN7V-67183 or Leave_GN7V-67243 or Leave_GN7V-67259 or Leave_GN7V-67285 or Leave_GN7V-49442 or Leave_GN7V-55616 or Leave_GN7V-58351 or Leave_GN7V-63644 or Leave_GN7V-64289

230. Leave_R_CDPREDUCT-RXN_c
   Leave_CDP + Leave_Red-Thioredoxin → Leave_DCDP + Leave_Ox-Thioredoxin + Leave_WATER  (cytosol)

231. Leave_R_F16BDEPHOS-RXN_c
   Leave_FRUCTOSE-16-DIPHOSPHATE + Leave_WATER → Leave_FRUCTOSE-6P + Leave_Pi  (cytosol)
   Genes: Leave_GN7V-43841 or Leave_GN7V-49780 or Leave_GN7V-49814 or Leave_GN7V-52888 or Leave_GN7V-54730 or Leave_GN7V-62771 or Leave_GN7V-62893 or Leave_GN7V-63361 or Leave_GN7V-63932

232. Leave_R_6PFRUCTPHOS-RXN_c
   Leave_ATP + Leave_FRUCTOSE-6P → Leave_ADP + Leave_FRUCTOSE-16-DIPHOSPHATE + Leave_PROTON  (cytosol)
   Genes: Leave_GN7V-65207 or Leave_GN7V-65792 or Leave_GN7V-66059 or Leave_GN7V-66538 or Leave_GN7V-66593 or Leave_GN7V-66703 or Leave_GN7V-42242 or Leave_GN7V-44356 or Leave_GN7V-45920 or Leave_GN7V-46025 or Leave_GN7V-46497 or Leave_GN7V-46717 or Leave_GN7V-47824 or Leave_GN7V-48632 or Leave_GN7V-50393 or Leave_GN7V-52061 or Leave_GN7V-52451 or Leave_GN7V-52576 or Leave_GN7V-52637 or Leave_GN7V-55844 or Leave_GN7V-56956 or Leave_GN7V-58595 or Leave_GN7V-62507

233. Leave_R_THREONINE--TRNA-LIGASE-RXN_c
   Leave_ATP + Leave_PROTON + Leave_THR-tRNAs + Leave_THR → Leave_AMP + Leave_Charged-THR-tRNAs + Leave_PPI  (cytosol)
   Genes: Leave_GN7V-64580 or Leave_GN7V-45962 or Leave_GN7V-54521 or Leave_GN7V-55657 or Leave_GN7V-63665

234. Leave_R_TRANS-CINNAMATE-4-MONOOXYGENASE-RXN_c
   Leave_CPD-674 + Leave_NADPH + Leave_OXYGEN-MOLECULE + Leave_PROTON → Leave_COUMARATE + Leave_NADP + Leave_WATER  (cytosol)
   Genes: Leave_GN7V-61551 or Leave_GN7V-46708 or Leave_GN7V-58916 or Leave_GN7V-59177

235. Leave_R_FUMHYDR-RXN_c
   Leave_FUM + Leave_WATER → Leave_MAL  (cytosol)
   Genes: Leave_GN7V-66579 or Leave_GN7V-57502 or Leave_GN7V-60779 or Leave_GN7V-63142

236. Leave_R_GLUCOSE-6-PHOSPHATASE-RXN_c
   Leave_GLC-6-P + Leave_WATER → Leave_GLC + Leave_Pi  (cytosol)
   Genes: Leave_GN7V-42958

237. Leave_R_ALDOSE-1-EPIMERASE-RXN_c
   Leave_ALPHA-GLUCOSE ⇌ Leave_GLC  (cytosol)
   Genes: Leave_GN7V-45980 or Leave_GN7V-45849 or Leave_GN7V-51746 or Leave_GN7V-45616 or Leave_GN7V-61396 or Leave_GN7V-50779 or Leave_GN7V-56849 or Leave_GN7V-44663 or Leave_GN7V-47563 or Leave_GN7V-51415 or Leave_GN7V-42235

238. Leave_R_GLUCISOM-RXN_c
   Leave_GLC ⇌ Leave_FRU  (cytosol)

239. Leave_R_GTP-CYCLOHYDRO-II-RXN_c
   Leave_GTP + 3 Leave_WATER → Leave_DIAMINO-OH-PHOSPHORIBOSYLAMINO-PYR + Leave_FORMATE + Leave_PPI + 2 Leave_PROTON  (cytosol)
   Genes: Leave_GN7V-44103 or Leave_GN7V-44009 or Leave_GN7V-46614 or Leave_GN7V-48339 or Leave_GN7V-48704 or Leave_GN7V-59525 or Leave_GN7V-63317 or Leave_GN7V-64257

240. Leave_R_TRYPTOPHAN--TRNA-LIGASE-RXN_c
   Leave_ATP + Leave_PROTON + Leave_TRP-tRNAs + Leave_TRP → Leave_AMP + Leave_Charged-TRP-tRNAs + Leave_PPI  (cytosol)
   Genes: Leave_GN7V-42404 or Leave_GN7V-49182 or Leave_GN7V-56499 or Leave_GN7V-58448

241. Leave_R_UDP-GLUCURONATE-DECARBOXYLASE-RXN_c
   Leave_PROTON + Leave_UDP-GLUCURONATE → Leave_CARBON-DIOXIDE + Leave_UDP-D-XYLOSE  (cytosol)
   Genes: Leave_GN7V-40664 or Leave_GN7V-44636 or Leave_GN7V-45271 or Leave_GN7V-45376 or Leave_GN7V-46065 or Leave_GN7V-46578 or Leave_GN7V-48249 or Leave_GN7V-49980 or Leave_GN7V-50932 or Leave_GN7V-51211 or Leave_GN7V-51216 or Leave_GN7V-51441 or Leave_GN7V-54157 or Leave_GN7V-56714 or Leave_GN7V-57525 or Leave_GN7V-57905 or Leave_GN7V-60780 or Leave_GN7V-61490 or Leave_GN7V-62779 or Leave_GN7V-63285 or Leave_GN7V-63500 or Leave_GN7V-64043

242. Leave_R_UREASE-RXN_c
   2 Leave_PROTON + Leave_UREA + Leave_WATER → 2 Leave_AMMONIUM + Leave_CARBON-DIOXIDE  (cytosol)
   Genes: Leave_GN7V-47082 or Leave_GN7V-56355 or Leave_GN7V-60414

243. Leave_R_VALINE--TRNA-LIGASE-RXN_c
   Leave_ATP + Leave_PROTON + Leave_VAL-tRNAs + Leave_VAL → Leave_AMP + Leave_Charged-VAL-tRNAs + Leave_PPI  (cytosol)
   Genes: Leave_GN7V-65895 or Leave_GN7V-52063 or Leave_GN7V-53764 or Leave_GN7V-54596 or Leave_GN7V-59146 or Leave_GN7V-61830

244. TSR_PROTON
   Leave_PROTON → Root_PROTON  (cytosol)

245. TRS_AMMONIUM
   Root_AMMONIUM + Root_PROTON → Leave_AMMONIUM + Leave_PROTON  (cytosol)

246. TRS_PROTON
   Root_PROTON → Leave_PROTON  (cytosol)

247. Root_R_1.1.1.271-RXN_c
   Root_GDP-4-DEHYDRO-6-DEOXY-D-MANNOSE + Root_NADPH + Root_PROTON → Root_CPD-13118 + Root_NADP  (cytosol)
   Genes: Root_GN7V-59843 or Root_GN7V-61539

248. Root_R_BiomassRoot
   4.99969 Root_5-OXOPROLINE + 33.9462 Root_ASN + 2.06158 Root_ATP + 156.207 Root_BETA-D-FRUCTOSE + 1619.31 Root_CELLULOSE + 19.6288 Root_CIT + 384.503 Root_CONIFERYL-ALCOHOL + 36.3202 Root_COUMARYL-ALCOHOL + 226.464 Root_CPD-12513 + 32.4075 Root_CPD-13118 + 2.06158 Root_CTP + 64.0845 Root_Charged-ALA-tRNAs + 12.2873 Root_Charged-ARG-tRNAs + 41.8196 Root_Charged-ASN-tRNAs + 41.8269 Root_Charged-ASP-tRNAs + 13.346 Root_Charged-CYS-tRNAs + 33.7071 Root_Charged-GLN-tRNAs + 33.7126 Root_Charged-GLT-tRNAs + 94.5239 Root_Charged-GLY-tRNAs + 12.6363 Root_Charged-HIS-tRNAs + 2.89698 Root_Charged-ILE-tRNAs + 29.2261 Root_Charged-LEU-tRNAs + 36.0533 Root_Charged-LYS-tRNAs + 10.8367 Root_Charged-MET-tRNAs + 28.5224 Root_Charged-PHE-tRNAs + 16.111 Root_Charged-PRO-tRNAs + 41.4576 Root_Charged-SER-tRNAs + 30.203 Root_Charged-THR-tRNAs + 23.7224 Root_Charged-TRP-tRNAs + 27.4733 Root_Charged-TYR-tRNAs + 19.836 Root_Charged-VAL-tRNAs + 11.1327 Root_DATP + 6.82329 Root_DCTP + 6.82329 Root_DGTP + 83.4091 Root_GDP-L-GALACTOSE + 268.779 Root_GDP-MANNOSE + 236.295 Root_GLC + 144.657 Root_GLT + 32.1207 Root_GLY + 2.06158 Root_GTP + 4.40206 Root_ILE + 6.1855 Root_L-ASPARTATE + 37.2618 Root_LINOLEIC_ACID + 25.5258 Root_LINOLENIC_ACID + 51.3531 Root_MAL + 34.4497 Root_MYO-INOSITOL + 10.6708 Root_OLEATE-CPD + 18.4652 Root_PALMITATE + 1.74502 Root_PHE + 4.14335 Root_PRO + 49.8636 Root_SINAPYL-ALCOHOL + 15.5415 Root_STEARIC_ACID + 202.218 Root_SUCROSE + 31.4883 Root_SUC + 8.73934 Root_THR + 11.1327 Root_TTP + 313.624 Root_UDP-D-GALACTURONATE + 878.034 Root_UDP-D-XYLOSE + 24.3725 Root_UDP-L-RHAMNOSE + 2.06158 Root_UTP + 15.2856 Root_VAL + 1306.31 Root_WATER → 64.0845 Root_ALA-tRNAs + 12.2873 Root_ARG-tRNAs + 41.8196 Root_ASN-tRNAs + 41.8269 Root_ASP-tRNAs + 1.08521 Root_BiomassRoot + 13.346 Root_CYS-tRNAs + 384.597 Root_GDP + 33.7071 Root_GLN-tRNAs + 33.7126 Root_GLT-tRNAs + 94.5239 Root_GLY-tRNAs + 12.6363 Root_HIS-tRNAs + 2.89698 Root_ILE-tRNAs + 29.2261 Root_LEU-tRNAs + 36.0533 Root_LYS-tRNAs + 10.8367 Root_MET-tRNAs + 28.5224 Root_PHE-tRNAs + 44.1585 Root_PPI + 16.111 Root_PRO-tRNAs + 1568.51 Root_PROTON + 41.4576 Root_SER-tRNAs + 30.203 Root_THR-tRNAs + 23.7224 Root_TRP-tRNAs + 27.4733 Root_TYR-tRNAs + 1442.49 Root_UDP + 19.836 Root_VAL-tRNAs  (cytosol)

249. Root_R_ALANINE--TRNA-LIGASE-RXN_c
   Root_ALA-tRNAs + Root_ATP + Root_L-ALPHA-ALANINE + Root_PROTON → Root_AMP + Root_Charged-ALA-tRNAs + Root_PPI  (cytosol)
   Genes: Root_GN7V-65542 or Root_GN7V-67035 or Root_GN7V-47511 or Root_GN7V-52801 or Root_GN7V-56866 or Root_GN7V-64169

250. Root_R_ADENYL-KIN-RXN_c
   Root_AMP + Root_ATP → 2 Root_ADP  (cytosol)
   Genes: Root_GN7V-66511 or Root_GN7V-42186 or Root_GN7V-42576 or Root_GN7V-43034 or Root_GN7V-43101 or Root_GN7V-43222 or Root_GN7V-45076 or Root_GN7V-46322 or Root_GN7V-46627 or Root_GN7V-47378 or Root_GN7V-47649 or Root_GN7V-47889 or Root_GN7V-56104 or Root_GN7V-58443 or Root_GN7V-58456 or Root_GN7V-60018 or Root_GN7V-62314 or Root_GN7V-63430 or Root_GN7V-63706 or Root_GN7V-64152

251. Root_R_ADPREDUCT-RXN_c
   Root_DADP + Root_Ox-Thioredoxin + Root_WATER ⇌ Root_ADP + Root_Red-Thioredoxin  (cytosol)

252. Root_R_CDPKIN-RXN_c
   Root_ATP + Root_CDP ⇌ Root_ADP + Root_CTP  (cytosol)
   Genes: Root_GN7V-52215 or Root_GN7V-45814 or Root_GN7V-63860 or Root_GN7V-56959

253. Root_R_DADPKIN-RXN_c
   Root_ATP + Root_DADP ⇌ Root_ADP + Root_DATP  (cytosol)
   Genes: Root_GN7V-45814 or Root_GN7V-63860

254. Root_R_DCDPKIN-RXN_c
   Root_ATP + Root_DCDP ⇌ Root_ADP + Root_DCTP  (cytosol)
   Genes: Root_GN7V-45814 or Root_GN7V-63860

255. Root_R_DGDPKIN-RXN_c
   Root_ATP + Root_DGDP ⇌ Root_ADP + Root_DGTP  (cytosol)
   Genes: Root_GN7V-45814 or Root_GN7V-63860

256. Root_R_DTDPKIN-RXN_c
   Root_ATP + Root_TDP ⇌ Root_ADP + Root_TTP  (cytosol)
   Genes: Root_GN7V-45814 or Root_GN7V-63860

257. Root_R_DTMPKI-RXN_c
   Root_ATP + Root_TMP ⇌ Root_ADP + Root_TDP  (cytosol)
   Genes: Root_GN7V-55791

258. Root_R_GDPKIN-RXN_c
   Root_ATP + Root_GDP ⇌ Root_ADP + Root_GTP  (cytosol)
   Genes: Root_GN7V-52215 or Root_GN7V-56959

259. Root_R_GLYCEROL-KIN-RXN_c
   Root_ATP + Root_GLYCEROL ⇌ Root_ADP + Root_GLYCEROL-3P + Root_PROTON  (cytosol)
   Genes: Root_GN7V-66276 or Root_GN7V-41334 or Root_GN7V-47360 or Root_GN7V-63786

260. Root_R_PEPDEPHOS-RXN_c
   Root_ADP + Root_PHOSPHO-ENOL-PYRUVATE + Root_PROTON → Root_ATP + Root_PYRUVATE  (cytosol)
   Genes: Root_GN7V-61371 or Root_GN7V-45782 or Root_GN7V-57101 or Root_GN7V-60279 or Root_GN7V-62821 or Root_GN7V-56812 or Root_GN7V-44387 or Root_GN7V-55915 or Root_GN7V-61721 or Root_GN7V-49766 or Root_GN7V-59270 or Root_GN7V-43480 or Root_GN7V-49119 or Root_GN7V-61073 or Root_GN7V-53913 or Root_GN7V-48333 or Root_GN7V-42312 or Root_GN7V-60240 or Root_GN7V-54240 or Root_GN7V-53932 or Root_GN7V-44234 or Root_GN7V-47703 or Root_GN7V-59698 or Root_GN7V-47290 or Root_GN7V-62456 or Root_GN7V-41536 or Root_GN7V-53109 or Root_GN7V-52693 or Root_GN7V-46462 or Root_GN7V-66392 or Root_GN7V-66640

261. Root_R_2.7.7.1-RXN_c
   Root_ATP + Root_NICOTINAMIDE_NUCLEOTIDE + Root_PROTON → Root_NAD + Root_PPI  (cytosol)
   Genes: Root_GN7V-67005 or Root_GN7V-41394 or Root_GN7V-46041 or Root_GN7V-51385 or Root_GN7V-56116

262. Root_R_1.1.1.255-RXN_c
   Root_MANNITOL + Root_NAD → Root_CPD-15373 + Root_NADH + Root_PROTON  (cytosol)

263. Root_R_RXN-14500_c
   Root_CPD-15373 ⇌ Root_D-mannopyranose  (cytosol)

264. Root_R_MANNKIN-RXN_c
   Root_ATP + Root_D-mannopyranose → Root_ADP + Root_MANNOSE-6P + Root_PROTON  (cytosol)
   Genes: Root_GN7V-43253 or Root_GN7V-57088 or Root_GN7V-49822 or Root_GN7V-41644